heterolactic fermentation in an organism or community that the file does not name
Subsystem of ecoli_k12_genome (kshitijtandon/fisabio-gapseq-workshop), a genome-scale metabolic model of an organism or community that the file does not name. It holds 53 reactions and 26 genes.

1. ATP:D-glucose 6-phosphotransferase, EC 2.7.1.1, 2.7.1.2
   D-Glucose + ATP => H+ + ADP + D-glucose-6-phosphate  (cytosol)
   Genes: NP_414928.2 or NP_415637.1

2. D-glucose-6-phosphate aldose-ketose-isomerase, EC 5.3.1.9
   D-glucose-6-phosphate <=> D-fructose-6-phosphate  (cytosol)
   Genes: NP_418449.1

3. beta-D-Glucose 6-phosphate ketol-isomerase, EC 5.3.1.9
   beta-D-Glucose 6-phosphate <=> D-fructose-6-phosphate  (cytosol)
   Genes: NP_418449.1

4. D-glucose-6-phosphate:NADP+ 1-oxidoreductase, EC 1.1.1.49
   NADP + D-glucose-6-phosphate <=> H+ + NADPH + 6-phospho-D-glucono-1-5-lactone  (cytosol)
   Genes: NP_416366.1

5. 6-Phospho-D-glucono-1,5-lactone lactonohydrolase, EC 3.1.1.31
   H2O + 6-phospho-D-glucono-1-5-lactone => H+ + 6-Phospho-D-gluconate  (cytosol)
   Genes: NP_415288.1

6. beta-D-Glucose-6-phosphate:NADP+ 1-oxoreductase, EC 1.1.1.49
   NADP + beta-D-Glucose 6-phosphate <=> H+ + NADPH + 6-phospho-D-glucono-1-5-lactone  (cytosol)
   Genes: NP_416366.1

7. D-glucose-6-phosphate:NADP+ 1-oxidoreductase, EC 1.1.1.49
   NADP + 6-O-phosphonato-alpha-D-glucopyranose <=> H+ + NADPH + 6-phospho-D-glucono-1-5-lactone  (cytosol)
   Genes: NP_416366.1

8. alpha-D-Glucose 6-phosphate ketol-isomerase, EC 5.3.1.9
   D-glucose-6-phosphate <=> beta-D-Glucose 6-phosphate  (cytosol)
   Genes: NP_418449.1

9. 2-phospho-D-glycerate hydro-lyase (phosphoenolpyruvate-forming), EC 4.2.1.11
   2-Phospho-D-glycerate <=> H2O + Phosphoenolpyruvate  (cytosol)
   Genes: NP_417259.1

10. ATP:pyruvate 2-O-phosphotransferase, EC 2.7.1.40
   H+ + ADP + Phosphoenolpyruvate => Pyruvate + ATP  (cytosol)
   Genes: NP_416191.1 or NP_416368.1

11. (S)-Lactate:NAD+ oxidoreductase, EC 1.1.1.27
   NAD + L-Lactate <=> H+ + Pyruvate + NADH  (cytosol)
   Genes: NP_414840.1 or NP_414841.1

12. (R)-Lactate:NAD+ oxidoreductase, EC 1.1.1.28
   NAD + D-Lactate <=> H+ + Pyruvate + NADH  (cytosol)
   Genes: NP_415898.1

13. GTP:pyruvate 2-O-phosphotransferase, EC 2.7.1.40
   H+ + Phosphoenolpyruvate + GDP => Pyruvate + GTP  (cytosol)
   Genes: NP_416191.1 or NP_416368.1

14. CTP:pyruvate 2-O-phosphotransferase, EC 2.7.1.40
   H+ + Phosphoenolpyruvate + CDP => Pyruvate + CTP  (cytosol)
   Genes: NP_416191.1 or NP_416368.1

15. UTP:pyruvate 2-O-phosphotransferase, EC 2.7.1.40
   H+ + UDP + Phosphoenolpyruvate => Pyruvate + UTP  (cytosol)
   Genes: NP_416191.1 or NP_416368.1

16. ITP:pyruvate 2-O-phosphotransferase, EC 2.7.1.40
   H+ + Phosphoenolpyruvate + IDP => Pyruvate + ITP  (cytosol)
   Genes: NP_416191.1 or NP_416368.1

17. dATP:pyruvate 2-O-phosphotransferase, EC 2.7.1.40
   H+ + Phosphoenolpyruvate + dADP => Pyruvate + dATP  (cytosol)
   Genes: NP_416191.1 or NP_416368.1

18. dGTP:pyruvate 2-O-phosphotransferase, EC 2.7.1.40
   H+ + Phosphoenolpyruvate + dGDP => Pyruvate + dGTP  (cytosol)
   Genes: NP_416191.1 or NP_416368.1

19. NTP:pyruvate O2-phosphotransferase, EC 2.7.1.40
   H+ + Phosphoenolpyruvate + NDP => Pyruvate + NTP  (cytosol)
   Genes: NP_416191.1 or NP_416368.1

20. Ethanol:NAD+ oxidoreductase, EC 1.1.1.1
   NAD + Ethanol <=> H+ + NADH + Acetaldehyde  (cytosol)
   Genes: NP_415757.1

21. acetaldehyde:NAD+ oxidoreductase (CoA-acetylating), EC 1.2.1.10
   NAD + CoA + Acetaldehyde <=> H+ + NADH + Acetyl-CoA  (cytosol)
   Genes: NP_414885.1 or NP_416950.1

22. acetyl-CoA:phosphate acetyltransferase, EC 2.3.1.8
   Phosphate + Acetyl-CoA <=> CoA + Acetylphosphate  (cytosol)
   Genes: NP_416800.1 or NP_416953.1

23. ATP:D-fructose 6-phosphotransferase, EC 2.7.1.4
   ATP + D-Fructose => H+ + ADP + D-fructose-6-phosphate  (cytosol)
   Genes: NP_414928.2 or NP_415637.1

24. Glycerol:NAD+ oxidoreductase, EC 1.1.1.1
   NAD + Glycerol <=> H+ + NADH + D-Glyceraldehyde  (cytosol)
   Genes: NP_415757.1 or NP_417485.4

25. butanal:NAD+ oxidoreductase (CoA-acylating), EC 1.2.1.57
   NAD + CoA + Butanal <=> H+ + NADH + Butyryl-CoA  (cytosol)
   Genes: NP_414885.1 or NP_415757.1 or NP_416950.1

26. 2,3-bisphospho-D-glycerate 2-phosphohydrolase, EC 5.4.2.11, 3.1.3.13
   H2O + DPG => Phosphate + 2 H+ + 3-Phosphoglycerate  (cytosol)
   Genes: NP_415276.1

27. ATP:3-phospho-D-glycerate 1-phosphotransferase, EC 2.7.2.3
   ATP + 3-Phosphoglycerate <=> ADP + 1,3-Bisphospho-D-glycerate  (cytosol)
   Genes: NP_417401.1

28. D-Glyceraldehyde-3-phosphate:NAD+ oxidoreductase(phosphorylating), EC 1.2.1.12
   Phosphate + NAD + Glyceraldehyde3-phosphate <=> H+ + NADH + 1,3-Bisphospho-D-glycerate  (cytosol)
   Genes: NP_416293.1 or NP_417402.1

29. 2-Phospho-D-glycerate 2,3-phosphomutase, EC 5.4.2.12
   2-Phospho-D-glycerate <=> 3-Phosphoglycerate  (cytosol)
   Genes: NP_415276.1 or NP_418069.1

30. D-Ribulose-5-phosphate 3-epimerase, EC 5.1.3.1
   D-Ribulose5-phosphate <=> D-Xylulose5-phosphate  (cytosol)
   Genes: NP_417845.1

31. D-Xylulose 5-phosphate D-glyceraldehyde-3-phosphate-lyase (adding phosphate; acetyl-phosphate-forming), EC 4.1.2.9
   Phosphate + D-Xylulose5-phosphate => H2O + Acetylphosphate + Glyceraldehyde3-phosphate  (cytosol)

32. ATP:beta-D-glucose 6-phosphotransferase, EC 2.7.1.1, 2.7.1.2
   beta-D-Glucose + ATP => H+ + ADP + beta-D-Glucose 6-phosphate  (cytosol)
   Genes: NP_414928.2 or NP_415637.1

33. Retinol:NAD+ oxidoreductase, EC 1.1.1.1
   NAD + Retinol <=> H+ + NADH + Retinal  (cytosol)
   Genes: NP_415757.1

34. Propane-1,3-diol:NAD+ 1-oxidoreductase, EC 1.1.1.1
   H+ + NADH + Propanal <=> NAD + Optal  (cytosol)
   Genes: NP_415757.1 or NP_416948.4 or NP_417279.2 or YP_026233.1

35. Phenylethylalcohol:NAD+ oxidoreductase, EC 1.1.1.1
   NAD + 2-phenylethanol <=> H+ + NADH + alpha-Tolualdehyde  (cytosol)
   Genes: NP_415757.1

36. 3-Mercaptolactate:NAD+ oxidoreductase, EC 1.1.1.27
   NAD + 3-Mercaptolactate <=> H+ + NADH + Mercaptopyruvate  (cytosol)
   Genes: NP_414840.1 or NP_414841.1

37. 3-Phospho-D-erythronate hydro-lyase, EC 4.2.1.11
   3-Phospho-D-erythronate <=> H2O + Phosphoenol-4-deoxy-3-tetrulosonate  (cytosol)
   Genes: NP_417259.1

38. 4-Hydroxyphenylethanol:NAD+ oxidoreductase, EC 1.1.1.1
   NAD + Tyrosol <=> H+ + NADH + 4-Hydroxyphenylacetaldehyde  (cytosol)
   Genes: NP_415757.1

39. rxn03282, EC 1.1.1.1
   NAD + 5beta-Cholestane-3alpha,7alpha,26-triol <=> H+ + NADH + 3alpha,7alpha-Dihydroxy-5beta-cholestan-26-al  (cytosol)
   Genes: NP_415757.1

40. 3,4-Dihydroxyphenylethyleneglycol:NAD+ oxidoreductase, EC 1.1.1.1
   NAD + 3,4-Dihydroxyphenylethyleneglycol <=> H+ + NADH + 3,4-Dihydroxymandelaldehyde  (cytosol)
   Genes: NP_415757.1

41. 3-Methylbutanol:NAD(P) oxidoreductase, EC 1.1.1.1
   NAD + Isoamyl alcohol <=> H+ + NADH + 3-Methylbutanal  (cytosol)
   Genes: NP_415757.1

42. 1-hydroxymethylnaphthalene:NAD+ oxidoreductase, EC 1.1.1.1
   NAD + 1-Naphthalenemethanol <=> H+ + NADH + 1-Naphthaldehyde  (cytosol)
   Genes: NP_415757.1

43. (2-naphthyl)methanol:NAD+ oxidoreductase, EC 1.1.1.1
   NAD + (2-Naphthyl)methanol <=> H+ + NADH + 2-Naphthaldehyde  (cytosol)
   Genes: NP_415757.1

44. Trichloroethanol:NAD+ oxidoreductase, EC 1.1.1.1
   H+ + NADH + Chloral hydrate => H2O + NAD + Trichloroethanol  (cytosol)
   Genes: NP_415757.1

45. alcophosphamide:NAD+ oxidoreductase, EC 1.1.1.1
   H+ + NADH + Aldophosphamide <=> NAD + Alcophosphamide  (cytosol)
   Genes: NP_415757.1

46. 2-phenyl-1,3-propanediol monocarbamate:NAD+ oxidoreductase, EC 1.1.1.1
   NAD + 2-Phenyl-1,3-propanediol monocarbamate <=> H+ + NADH + 3-Carbamoyl-2-phenylpropionaldehyde  (cytosol)
   Genes: NP_415757.1

47. 4-hydroxy-5-phenyltetrahydro-1,3-oxazin-2-one:NAD+ oxidoreductase, EC 1.1.1.1
   NAD + 4-Hydroxy-5-phenyltetrahydro-1,3-oxazin-2-one <=> H+ + NADH + 5-Phenyl-1,3-oxazinane-2,4-dione  (cytosol)
   Genes: NP_415757.1

48. trans-3-Chloro-2-propene-1-ol:NAD+ oxidoreductase, EC 1.1.1.1
   NAD + trans-3-Chloro-2-propene-1-ol <=> H+ + NADH + 3-Chloroallyl aldehyde  (cytosol)
   Genes: NP_415757.1

49. cis-3-Chloro-2-propene-1-ol:NAD+ oxidoreductase, EC 1.1.1.1
   NAD + cis-3-Chloro-2-propene-1-ol <=> H+ + NADH + cis-3-Chloroallyl aldehyde  (cytosol)
   Genes: NP_415757.1

50. ATP:D-fructose 6-phosphotransferase, EC 2.7.1.4
   ATP + D-Fructose => H+ + ADP + 6-O-phosphonato-beta-D-fructofuranose  (cytosol)
   Genes: NP_414928.2 or NP_415637.1

51. alpha-D-Glucose 6-phosphate ketol-isomerase, EC 5.3.1.9
   6-O-phosphonato-alpha-D-glucopyranose <=> 6-O-phosphonato-beta-D-fructofuranose  (cytosol)
   Genes: NP_418449.1

52. ATP:alpha-D-glucose 6-phosphotransferase, EC 2.7.1.1, 2.7.1.2
   ATP + ALPHA-D-GLUCOSE => H+ + ADP + 6-O-phosphonato-alpha-D-glucopyranose  (cytosol)
   Genes: NP_414928.2 or NP_415637.1

53. ATP:D-fructose 6-phosphotransferase, EC 2.7.1.4
   ATP + FRUCTOSE => H+ + ADP + 6-O-phosphonato-beta-D-fructofuranose  (cytosol)
   Genes: NP_414928.2 or NP_415637.1